One subsystem of pkno (Chenmengpin/computational-biology), a genome-scale metabolic model of an organism or community that the file does not name: 3 reactions and 2 genes.

- D-Glucose6-phosphate → beta-D-glucose6-phosphate in the cytosol. Glucose-6-phosphate isomerase (EC 5.1.3.15, 5.3.1.9), encoded by PKNH_0422600.
- beta-D-glucose6-phosphate ⇌ D-Fructose6-phosphate in the cytosol. Glucose-6-phosphate isomerase (EC 5.3.1.9), encoded by PKNH_0422600.
- ATP + D-Gluconate → 6-Phospho-D-gluconate + ADP + H+ in the cytosol. gluconokinase (EC 2.7.1.12), encoded by PKNH_1249400.

Genes: PKNH_0422600, PKNH_1249400

Subsystem: Alternate Carbon;Glycolysis